Pathway: Nitrogen cycle - Streptomyces dangxiongensis
KEGG pathway sdd01310
Organism: Streptomyces dangxiongensis (Prokaryotes > Bacteria > Actinomycetota > Streptomyces)
Derived from the reference map by orthology, which does not show that the pathway is active here.
Class: Pathway map

Assimilatory nitrate reduction, nitrate => ammonia (module M00531, partly present):
(1) Nitrate => Nitrite. Nitrite + Acceptor + H2O <=> Nitrate + Reduced acceptor (R00798, EC 1.7.99.-). Catalysed by assimilatory nitrate reductase electron transfer subunit: D9753_24270; assimilatory nitrate reductase catalytic subunit: D9753_24300.
(2) Nitrite => Ammonia. Ammonia + 3 NAD+ + 2 H2O <=> Nitrite + 3 NADH + 3 H+ (R00787, EC 1.7.1.15). Catalysed by nitrite reductase (NADH) large subunit: D9753_24265; nitrite reductase (NADH) small subunit: nirD (D9753_24260).
